S-(6-hydroxy-4-methylhexan-4-yl)-L-cysteinylglycine degradation in Hyphomicrobium nitrativorans
Subsystem of Hyphomicrobium-nitrativorans (paromita98/RECONSTRUCTION-OF-GENOME-SCALE-METABOLIC-MODEL), a genome-scale metabolic model of Hyphomicrobium nitrativorans. It holds 7 reactions and 5 genes.

reaction | equation | compartment | EC | gene rule | PMID
rxn00566_c0: L-Cysteine hydrogen-sulfide-lyase (deaminating; pyruvate-forming) | H2O + L-Cysteine → Pyruvate + H+ + NH3 + H2S | cytosol | 4.4.1.13, 4.4.1.6, 4.4.1.8 | NC_022997_1_1710627_1709488 or NC_022997_1_2650737_2651879 or NC_022997_1_3012659_3011397 or NC_022997_1_465481_464360 | -
rxn01735_c0: L-Cystine L-Cysteine-lyase (deaminating) | H2O + L-Cystine ⇌ Pyruvate + NH3 + Thiocysteine | cytosol | 4.4.1.13, 4.4.1.6, 4.4.1.8 | NC_022997_1_1710627_1709488 or NC_022997_1_2650737_2651879 or NC_022997_1_3012659_3011397 or NC_022997_1_465481_464360 | -
rxn00950_c0: Cystathionine L-homocysteine-lyase (deaminating) | H2O + Cystathionine → Pyruvate + NH3 + Homocysteine | cytosol | 4.4.1.13, 4.4.1.6, 4.4.1.8 | NC_022997_1_2650689_2651870 | -
rxn03379_c0: Selenocystathionine L-homocysteine-lyase (deaminating) | H2O + Selenocystathionine → Pyruvate + NH3 + Selenohomocysteine | cytosol | 4.4.1.13, 4.4.1.6, 4.4.1.8 | NC_022997_1_2650689_2651870 | -
rxn06282_c0: S-Alkyl-L-cysteine alkylthiol-lyase (deaminating) | H+ + H2O + S-Alkyl-L-cysteine → Pyruvate + NH3 + Alkyl thiol | cytosol | 4.4.1.13, 4.4.1.6, 4.4.1.8 | NC_022997_1_2650689_2651870 | -
rxn06404_c0: RS-CH2-CH(NH3+)COO- thiol-lyase (deaminating) | H+ + H2O + S-Aryl-L-cysteine → Pyruvate + NH3 + RSH | cytosol | 4.4.1.13, 4.4.1.6, 4.4.1.8 | NC_022997_1_2650689_2651870 | -
rxn15166_c0: L-cystathionine L-homocysteine-lyase (deaminating; pyruvate-forming) | H2O + (2R)-2-azaniumyl-4-{[(2R)-2-azaniumyl-2-carboxylatoethyl]sulfanyl}butanoate → Pyruvate + NH3 + Homocysteine | cytosol | 4.4.1.13, 4.4.1.6, 4.4.1.8 | NC_022997_1_2650689_2651870 | -